Faecalibacterium_0 (cgj-tang/MAMBO_MCMC_run): Porphyrin and chlorophyll metabolism
Organism: an organism or community that the file does not name
34 reactions and 15 genes.
The model file names no subsystems; reactions are grouped by the subsystem or pathway that their identifiers have in BiGG, VMH, KEGG or MetaCyc, so a group may be only a fragment of its pathway.

1. precorrin-6Y:NADP+ oxidoreductase (rxn03492_c0), EC 1.3.1.54
   NADP + Precorrin 6B <=> NADPH + H+ + Precorrin 6A  (cytosol_0)
   Genes: kb|g.1372.peg.1599

2. Nicotinate-nucleotide:dimethylbenzimidazole (rxn02897_c0), EC 2.4.2.21
   Nicotinate ribonucleotide + Dimethylbenzimidazole <=> H+ + Niacin + alpha-Ribazole 5'-phosphate  (cytosol_0)
   Genes: kb|g.1372.peg.1902

3. alpha-ribazole 5-phosphate phosphatase (rxn03150_c0), EC 3.1.3.73
   H2O + alpha-Ribazole 5'-phosphate => Phosphate + H+ + alpha-Ribazole  (cytosol_0)
   Genes: unknown gene

4. Adenosylcobalamin 5'-phosphate synthase (rxn03538_c0), EC 2.7.8.26
   alpha-Ribazole + Adenosylcobinamide-GDP <=> GMP + Calomide  (cytosol_0)
   Genes: kb|g.1372.peg.1050

5. cob(I)alamin adenosyltransferase (rxn08194_c0), EC 2.5.1.17
   ATP + Cbl <=> Calomide + Triphosphate  (cytosol_0)
   Genes: kb|g.1372.peg.2104

6. ATP:cobinamide Cobeta-adenosyltransferase (rxn05029_c0), EC 2.5.1.17
   ATP + Cobinamide <=> Triphosphate + Adenosyl cobinamide  (cytosol_0)
   Genes: kb|g.1372.peg.2104

7. ATP:cob(I)yrinic acid-a,c-diamide Cobeta-adenosyltransferase (rxn03535_c0), EC 2.5.1.17
   ATP + Cob(I)yrinate diamide <=> Triphosphate + Adenosyl cobyrinate diamide  (cytosol_0)
   Genes: kb|g.1372.peg.2104

8. adenosylcobyric acid synthase (glutamine-hydrolysing) (rxn03540_c0), EC 6.3.5.10
   4 H2O + 4 ATP + 4 L-Glutamine + Adenosyl cobyrinate diamide <=> 4 ADP + 4 Phosphate + 4 L-Glutamate + 4 H+ + Adenosylcobyric acid  (cytosol_0)
   Genes: kb|g.1372.peg.1654

9. rxn06979 (rxn06979_c0), EC 6.3.5.11
   2 H2O + 2 ATP + 2 L-Glutamine + Cobyrinate <=> 2 ADP + 2 Phosphate + 2 L-Glutamate + 2 H+ + Cob(II)yrinate diamide  (cytosol_0)
   Genes: kb|g.1372.peg.1306

10. L-Glutamate:tRNA(Glu) ligase (AMP-forming) (rxn06937_c0), EC 6.1.1.17, 6.1.1.24
   ATP + L-Glutamate + H+ + tRNA-Glu => PPi + AMP + L-Glutamyl-tRNA-Glu  (cytosol_0)
   Genes: kb|g.1372.peg.1460

11. adenosylcobyric acid:(R)-1-aminopropan-2-ol ligase (ADP-forming) (rxn05054_c0), EC 6.3.1.10
   ATP + 1-Aminopropan-2-ol + Adenosylcobyric acid <=> ADP + Phosphate + H+ + Adenosyl cobinamide  (cytosol_0)
   Genes: kb|g.1372.peg.1414

12. Adenosyl cobinamide kinase (rxn03536_c0), EC 2.7.1.156
   ATP + Adenosyl cobinamide => ADP + H+ + Adenosyl cobinamide phosphate  (cytosol_0)
   Genes: unknown gene

13. adenosylcobyric acid:(R)-1-aminopropan-2-yl phosphate ligase (rxn04384_c0), EC 6.3.1.10
   ATP + (R)-1-Aminopropan-2-yl phosphate + Adenosylcobyric acid <=> ADP + Phosphate + 2 H+ + Adenosyl cobinamide phosphate  (cytosol_0)
   Genes: kb|g.1372.peg.1414

14. Adenosyl cobinamide phosphate guanyltransferase (rxn03537_c0), EC 2.7.7.62
   GTP + H+ + Adenosyl cobinamide phosphate => PPi + Adenosylcobinamide-GDP  (cytosol_0)
   Genes: unknown gene

15. S-Adenosyl-L-methionine:1-precorrin-6Y C5,15-methyltransferase (rxn03491_c0), EC 2.1.1.132
   2 S-Adenosyl-L-methionine + Precorrin 6B <=> CO2 + 2 S-Adenosyl-homocysteine + 2 H+ + Precorrin 8  (cytosol_0)
   Genes: (kb|g.1372.peg.1047) or (kb|g.1372.peg.1047)

16. rxn07589 (rxn07589_c0), EC 2.1.1.196
   S-Adenosyl-L-methionine + Cobalt-precorrin 7 <=> CO2 + S-Adenosyl-homocysteine + Cobalt-precorrin 8  (cytosol_0)
   Genes: kb|g.1372.peg.1047

17. rxn07587 (rxn07587_c0), EC 2.1.1.195
   S-Adenosyl-L-methionine + Cobalt-precorrin 5B <=> S-Adenosyl-homocysteine + H+ + Cobalt-precorrin 6  (cytosol_0)
   Genes: kb|g.1372.peg.1017

18. S-adenosyl-L-methionine:precorrin-4 C11 methyltransferase (rxn03514_c0), EC 2.1.1.133
   S-Adenosyl-L-methionine + Precorrin 4 <=> S-Adenosyl-homocysteine + H+ + Precorrin 5  (cytosol_0)
   Genes: kb|g.1372.peg.1660

19. rxn07588 (rxn07588_c0), EC 2.1.1.-, 2.1.1.132
   S-Adenosyl-L-methionine + Cobalt-precorrin 6B <=> S-Adenosyl-homocysteine + H+ + Cobalt-precorrin 7  (cytosol_0)
   Genes: kb|g.1372.peg.1047

20. cobalt-precorrin-4 methyltransferase (rxn04048_c0), EC 2.1.1.133
   S-Adenosyl-L-methionine + Cobalt-precorrin 4 <=> S-Adenosyl-homocysteine + Cobalt-precorrin 5  (cytosol_0)
   Genes: kb|g.1372.peg.1660

21. S-Adenosyl-L-methionine:precorrin-3B C17-methyltransferase (rxn03513_c0), EC 2.1.1.131
   S-Adenosyl-L-methionine + Precorrin 3B <=> S-Adenosyl-homocysteine + 2 H+ + Precorrin 4  (cytosol_0)
   Genes: kb|g.1372.peg.1474

22. precorrin-3B C17-methyltransferase (rxn04047_c0), EC 2.1.1.131
   S-Adenosyl-L-methionine + Cobalt-precorrin 3 <=> S-Adenosyl-homocysteine + H+ + Cobalt-precorrin 4  (cytosol_0)
   Genes: kb|g.1372.peg.1474

23. rxn07586 (rxn07586_c0), EC 3.7.1.12
   H2O + Cobalt-precorrin 5 <=> H+ + Acetaldehyde + Cobalt-precorrin 5B  (cytosol_0)
   Genes: kb|g.1372.peg.1763

24. precorrin-6A reductase (rxn04050_c0), EC 1.3.1.54
   NADPH + H+ + Cobalt-precorrin 6 <=> NADP + Cobalt-precorrin 6B  (cytosol_0)
   Genes: kb|g.1372.peg.1599

25. precorrin-8X methylmutase (rxn04052_c0), EC 5.4.1.2, 5.4.99.60
   Cobalt-precorrin 8 <=> Cobyrinate  (cytosol_0)
   Genes: kb|g.1372.peg.1765

26. Precorrin 8X 11,12-methylmutase (rxn03512_c0), EC 5.4.1.2, 5.4.99.61
   H+ + Precorrin 8 <=> Hydrogenobyrinate  (cytosol_0)
   Genes: kb|g.1372.peg.1765

27. L-threonine-O-3-phosphate carboxy-lyase (rxn04385_c0), EC 4.1.1.81
   H+ + L-Threonine phosphate => CO2 + (R)-1-Aminopropan-2-yl phosphate  (cytosol_0)
   Genes: kb|g.1372.peg.1531

28. Protoporphyrin ferro-lyase (rxn00224_c0), EC 4.99.1.1
   Heme + 2 H+ => Protoporphyrin + Fe2+  (cytosol_0)
   Genes: unknown gene

29. Protoporphyrinogen-IX:oxygen oxidoreductase (rxn02304_c0), EC 1.3.3.4
   6 H2O + 2 Protoporphyrin => 3 O2 + 2 ProtoporphyrinogenIX  (cytosol_0)
   Genes: unknown gene

30. Coproporphyrinogen:oxygen oxidoreductase(decarboxylating) (rxn02303_c0), EC 1.3.3.3
   2 H2O + 2 CO2 + ProtoporphyrinogenIX => O2 + 2 H+ + CoproporphyrinogenIII  (cytosol_0)
   Genes: unknown gene

31. Uroporphyrinogen-III carboxy-lyase (rxn02288_c0), EC 4.1.1.37
   4 CO2 + CoproporphyrinogenIII => 4 H+ + UroporphyrinogenIII  (cytosol_0)
   Genes: unknown gene

32. S-Adenosyl-L-methionine:uroporphyrin-III C-methyltransferase (rxn02287_c0), EC 2.1.1.107
   2 S-Adenosyl-L-methionine + UroporphyrinogenIII => 2 S-Adenosyl-homocysteine + 2 H+ + Precorrin 2  (cytosol_0)
   Genes: unknown gene

33. S-Adenosyl-L-methionine:uroporphyrin-III C-methyltransferase (rxn02774_c0), EC 1.3.1.76
   NAD + Precorrin 2 => NADH + H+ + Sirohydrochlorin  (cytosol_0)
   Genes: unknown gene

34. S-Adenosyl-L-methionine:uroporphyrin-III C-methyltransferase (rxn02056_c0), EC 4.99.1.4
   Sirohydrochlorin + Fe2+ => 2 H+ + Siroheme  (cytosol_0)
   Genes: unknown gene